AGORA2 Salmonella enterica subsp enterica serovar Enteritidis str 648901 6 18: Glutathione metabolism
Organism: Salmonella enterica subsp enterica serovar Enteritidis str 648901 6 18
13 reactions and 23 genes.

1. Alanyl Aminopeptidase (Cys-Gly) (AMPTASECG), EC 3.4.11.1, 3.4.11.2, 3.4.11.23, 3.4.13.-, 3.4.13.18
   L-cysteinylglycine + H2O => L-cysteine + Glycine  (cytosol)
   Genes: (SEEE1616_RS35220 or WP_001018214.1) or SEEE1616_RS45135 or SEEE1616_RS44820 or SEEE1616_RS40165 or (WP_000133534.1 or SEEE1616_RS27690) or (SEEE1616_RS40165 or SEEE1616_RS41570)

2. Gamma-Glutamylcysteine Synthetase (GLUCYS), EC 6.3.2.2
   ATP + L-cysteine + L-glutamate => ADP + gamma-L-Glutamyl-L-cysteine + H+ + phosphate  (cytosol)
   Genes: WP_000611821.1 or WP_001196907.1 or SEEE1616_RS38825

3. Glutathione Synthetase (GTHS), EC 6.3.2.3
   ATP + gamma-L-Glutamyl-L-cysteine + Glycine => ADP + Reduced glutathione + H+ + phosphate  (cytosol)
   Genes: WP_000593248.1 or SEEE1616_RS36490

4. Glutathione: 15-HPETE oxidoreductase (GOR)
   15(S)-HPETE(1-) + 2 Reduced glutathione <=> Oxidized glutathione + H2O + (15S)-15-Hydroxy-5,8,11-cis-13-trans-eicosatetraenoate  (cytosol)
   Genes: SEEE1616_RS34195 or WP_001181567.1

5. glutathione disulfide reductase (GTHRD), EC 1.8.1.7
   2 Reduced glutathione + NADP+ <=> Oxidized glutathione + H+ + NADPH  (cytosol)
   Genes: SEEE1616_RS30665

6. Glutathione Peroxidase (GTHP), EC 1.11.1.9
   2 Reduced glutathione + Hydrogen peroxide => Oxidized glutathione + 2 H2O  (cytosol)
   Genes: (SEEE1616_RS34195 or WP_001181567.1) or (SEEE1616_RS34195 or WP_001181567.1)

7. Glutathione:poly(4-glutamyl-cysteinyl)glycine 4-glutamylcysteinyltransferase (PGCGGCT)
   (gamma-Glutamylcysteine)n-glycine + Reduced glutathione <=> [Glu(-Cys)]n+1-Gly + Glycine  (cytosol)
   Genes: WP_000805107.1

8. (5-L-Glutamyl)-L-Amino-Acid 5-Glutamyltransferase (Cyclizing) (r0568), EC 2.3.2.4
   gamma-L-Glutamyl-L-cysteine => 5-oxoprolinate + L-cysteine  (cytosol)
   Genes: WP_001219167.1

9. 5-Oxoproline Amidohydrolase (ATP-Hydrolysing) (Ir) (OPAHir), EC 3.5.2.9
   5-oxoprolinate + ATP + 2 H2O => ADP + L-glutamate + H+ + phosphate  (cytosol)
   Genes: SEEE1616_RS36575 or WP_000105553.1

10. (5-Glutamyl)-peptide:amino-acid 5-glutamyltransferase (5GLUP5T1), EC 2.3.2.2
   L-3-Cyanoalanine + L-glutamate + H+ <=> gamma-Glutamyl-beta-cyanoalanine + H2O  (cytosol)
   Genes: SEEE1616_RS44965

11. (5-Glutamyl)-peptide:amino-acid 5-glutamyltransferase (5GLUP5T2), EC 2.3.2.2
   L-3-Cyanoalanine + L-glutamate + 2 H+ => gamma-Glutamyl-3-aminopropiononitrile + CO2 + H2O  (cytosol)
   Genes: SEEE1616_RS44965

12. Gamma-glutamyltransferase (GGTA), EC 2.3.2.2
   L-cysteinylglycine + L-glutamate => Reduced glutathione + H2O  (cytosol)
   Genes: SEEE1616_RS44965

13. trypanothione:hydroperoxide oxidoreductase (TPTHOR)
   N1,N8-Bis(glutathionyl)spermidine + Hydroperoxide <=> H2O + ROH + Trypanothione disulfide  (cytosol)
   Genes: WP_000152297.1 or WP_001068686.1